One subsystem of AGORA 1.03 Paenibacillus graminis C4D1M, a genome-scale metabolic model of Paenibacillus graminis C4D1M: 64 reactions and 52 genes.

1. deoxycytidine kinase
   ATP + Deoxycytidine ⇌ ADP + dCMP + H+  (cytosol)

2. Cytidylate Kinase (dCMP), EC 2.7.4.13, 2.7.4.14, 2.7.4.25
   ATP + dCMP ⇌ ADP + dCDP  (cytosol)
   Genes: g.1267.peg.3314

3. Nucleoside-Diphosphate Kinase (ATP:dCDP), EC 2.7.4.6
   ATP + dCDP ⇌ ADP + dCTP  (cytosol)
   Genes: g.1267.peg.4633

4. dCTP deaminase, EC 3.5.4.13
   dCTP + H2O + H+ → dUTP + Ammonium  (cytosol)
   Genes: g.1267.peg.1654

5. Nucleoside-Diphosphate Kinase (ATP:dUDP), EC 2.7.4.6
   ATP + dUDP ⇌ ADP + dUTP  (cytosol)
   Genes: g.1267.peg.4633

6. Adenylate Kinase, EC 2.7.4.3
   AMP + ATP ⇌ 2 ADP  (cytosol)
   Genes: g.1267.peg.2873

7. Adenylate Cyclase, EC 4.6.1.1
   ATP → 3,5-cyclic AMP(1-) + Diphosphate  (cytosol)
   Genes: (g.1267.peg.3013 or g.1267.peg.2678 or g.1267.peg.5932) or (g.1267.peg.5932 or g.1267.peg.2678 or g.1267.peg.3013)

8. 3, 5-Cyclic-Nucleotide Phosphodiesterase, EC 3.1.4.17, 3.1.4.53
   3,5-cyclic AMP(1-) + H2O → AMP + H+  (cytosol)
   Genes: g.1267.peg.5633

9. ADPribose Diphosphatase, EC 3.6.1.13
   ADPribose + H2O → AMP + 2 H+ + alpha-D-Ribose 5-phosphate  (cytosol)
   Genes: g.1267.peg.6710 or g.1267.peg.1502

10. Adenosine Monophosphate Deaminase, EC 3.5.4.17, 3.5.4.6
   AMP + H2O + H+ → IMP + Ammonium  (cytosol)
   Genes: g.1267.peg.3259 or g.1267.peg.2457

11. Adenylosuccinate Synthase, EC 6.3.4.4
   L-aspartate(1-) + GTP + IMP → N6-(1,2-Dicarboxyethyl)-AMP + GDP + 2 H+ + phosphate  (cytosol)
   Genes: g.1267.peg.4349

12. IMP Dehydrogenase, EC 1.1.1.205
   H2O + IMP + NAD+ → H+ + NADH + Xanthosine 5-phosphate  (cytosol)
   Genes: g.1267.peg.6479 or g.1267.peg.5605 or g.1267.peg.5859 or g.1267.peg.1094 or g.1267.peg.3415

13. GMP Synthase, EC 6.3.5.2
   ATP + L-glutamine + H2O + Xanthosine 5-phosphate → AMP + L-glutamate(1-) + GMP + 2 H+ + Diphosphate  (cytosol)
   Genes: g.1267.peg.1631

14. Guanylate Kinase (GMP:ATP), EC 2.7.4.8
   ATP + GMP ⇌ ADP + GDP  (cytosol)
   Genes: (g.1267.peg.2884 or g.1267.peg.1871) or (g.1267.peg.2884 or g.1267.peg.1871)

15. guanylate kinase (GMPdATP), EC 2.7.4.8
   dATP + GMP ⇌ dADP + GDP  (cytosol)
   Genes: g.1267.peg.2884 or g.1267.peg.1871

16. Nucleoside-Diphosphate Kinase (ATP:dADP), EC 2.7.4.6
   ATP + dADP ⇌ ADP + dATP  (cytosol)
   Genes: g.1267.peg.4633

17. ATP:AMP Phosphotransferase Ec:2.7.4.11
   ATP + dAMP(2-) ⇌ ADP + dADP  (cytosol)
   Genes: g.1267.peg.2873

18. 5-Nucleotidase (GMP), EC 3.1.3.5
   GMP + H2O → Guanosine + phosphate  (cytosol)
   Genes: g.1267.peg.81

19. Guanosine ribohydrolase, EC 3.2.2.1, 3.2.2.8
   Guanosine + H2O → Guanine + D-ribose  (cytosol)
   Genes: g.1267.peg.2639 or g.1267.peg.6724 or g.1267.peg.2612

20. Guanosine Aminohydrolase, EC 3.5.4.15
   Guanosine + H2O + H+ ⇌ Ammonium + xanthosine  (cytosol)
   Genes: g.1267.peg.5962

21. Purine-Nucleoside Phosphorylase (Xanthosine), EC 2.4.2.-, 2.4.2.1
   phosphate + xanthosine ⇌ alpha-D-Ribose 1-phosphate + Xanthine  (cytosol)
   Genes: (g.1267.peg.6172 or g.1267.peg.2953) or g.1267.peg.3822

22. Purine-Nucleoside Phosphorylase (Adenosine), EC 2.4.2.1
   Adenosine + phosphate ⇌ Adenine + alpha-D-Ribose 1-phosphate  (cytosol)
   Genes: g.1267.peg.6172 or g.1267.peg.2953

23. Xanthosine hydrolase, EC 3.2.2.1
   H2O + xanthosine → D-ribose + Xanthine  (cytosol)
   Genes: g.1267.peg.6724 or g.1267.peg.2612 or g.1267.peg.2639

24. 5-Nucleotidase (XMP), EC 3.1.3.5
   H2O + Xanthosine 5-phosphate → phosphate + xanthosine  (cytosol)
   Genes: g.1267.peg.81

25. AMP nucleosidase, EC 3.2.2.4
   AMP + H2O → Adenine + alpha-D-Ribose 5-phosphate  (cytosol)
   Genes: g.1267.peg.77

26. Ap4A hydrolase, EC 3.6.1.41
   P(1),P(4)-bis(5-adenosyl) tetraphosphate(4-) + H2O → 2 ADP + 2 H+  (cytosol)
   Genes: g.1267.peg.1472

27. 3, 5-Bisphosphate Nucleotidase, EC 3.1.3.7, 3.1.3.97
   H2O + adenosine 3,5-bismonophosphate(4-) → AMP + phosphate  (cytosol)
   Genes: unknown gene

28. Cytidylate Kinase (CMP), EC 2.7.4.14, 2.7.4.25
   ATP + CMP ⇌ ADP + CDP  (cytosol)
   Genes: g.1267.peg.3314

29. Nucleoside-Diphosphate Kinase (ATP:CDP), EC 2.7.4.6
   ATP + CDP ⇌ ADP + CTP  (cytosol)
   Genes: g.1267.peg.4633

30. dCTP deaminase, EC 3.5.4.13
   CTP + H2O + H+ → Ammonium + UTP  (cytosol)
   Genes: g.1267.peg.1654

31. CTP Synthase (NH3), EC 6.3.4.2
   ATP + Ammonium + UTP → ADP + CTP + 2 H+ + phosphate  (cytosol)
   Genes: g.1267.peg.4994 or g.1267.peg.2485

32. Nucleoside-Diphosphate Kinase (ATP:UDP), EC 2.7.4.6
   ATP + UDP ⇌ ADP + UTP  (cytosol)
   Genes: g.1267.peg.4633

33. Ribonucleoside-Diphosphate Reductase (CDP), EC 1.17.4.1
   CDP + Reduced thioredoxin → dCDP + H2O + Oxidized thioredoxin  (cytosol)
   Genes: g.1267.peg.4762 or g.1267.peg.4489

34. Deoxyuridine Phosphorylase, EC 2.4.2.1, 2.4.2.2, 2.4.2.3
   Deoxyuridine + phosphate ⇌ 2-Deoxy-D-ribose 1-phosphate + uracil  (cytosol)
   Genes: g.1267.peg.2953 or g.1267.peg.6172

35. Inosine hydrolase, EC 3.2.2.1, 3.2.2.2, 3.2.2.8
   H2O + Inosine → Hypoxanthine + D-ribose  (cytosol)
   Genes: g.1267.peg.2639 or g.1267.peg.6724 or g.1267.peg.2612

36. hypoxanthine dehydrogenase, EC 1.17.1.4
   H2O + Hypoxanthine + NAD+ → H+ + NADH + Xanthine  (cytosol)
   Genes: (g.1267.peg.3778 or g.1267.peg.518) or (g.1267.peg.1166 or g.1267.peg.4833) or (g.1267.peg.2514 or g.1267.peg.498 or g.1267.peg.3968)

37. Nucleoside-Diphosphate Kinase (ATP:GDP), EC 2.7.4.6
   ATP + GDP ⇌ ADP + GTP  (cytosol)
   Genes: g.1267.peg.4633

38. 5-Nucleotidase (AMP), EC 3.1.3.5
   AMP + H2O → Adenosine + phosphate  (cytosol)
   Genes: g.1267.peg.81

39. Adenosine Kinase, EC 2.7.1.20, 2.7.1.74
   Adenosine + ATP → ADP + AMP + H+  (cytosol)
   Genes: g.1267.peg.4350

40. 3, 5-Cyclic-Nucleotide Phosphodiesterase, EC 3.1.4.17, 3.1.4.35
   3,5-cyclic GMP(1-) + H2O → GMP + H+  (cytosol)
   Genes: g.1267.peg.5633

41. guanosine-3,5-bis(diphosphate) 3-diphosphatase, EC 3.1.7.2
   H2O + Guanosine 3,5-bis(diphosphate) → GDP + Diphosphate  (cytosol)
   Genes: g.1267.peg.2656

42. Ribonucleoside-Diphosphate Reductase (ADP), EC 1.17.4.1
   ADP + Reduced thioredoxin → dADP + H2O + Oxidized thioredoxin  (cytosol)
   Genes: g.1267.peg.4762 or g.1267.peg.4489

43. Ribonucleoside-Diphosphate Reductase (GDP), EC 1.17.4.1
   GDP + Reduced thioredoxin → dGDP + H2O + Oxidized thioredoxin  (cytosol)
   Genes: g.1267.peg.4762 or g.1267.peg.4489

44. Deoxyguanylate Kinase (dGMP:ATP), EC 2.7.4.12, 2.7.4.13, 2.7.4.8
   ATP + dGMP ⇌ ADP + dGDP  (cytosol)
   Genes: (g.1267.peg.2884 or g.1267.peg.1871) or (g.1267.peg.1871 or g.1267.peg.2884)

45. Nucleoside-Diphosphate Kinase (ATP:dGDP), EC 2.7.4.6
   ATP + dGDP ⇌ ADP + dGTP  (cytosol)
   Genes: g.1267.peg.4633

46. Nucleoside triphosphate tripolyhydrolase, EC 3.1.5.1
   dGTP + H2O → Deoxyguanosine + triphosphate(5-)  (cytosol)
   Genes: g.1267.peg.5502

47. ATP:Deoxyguanosine 5-Phosphotransferase
   ATP + Deoxyguanosine → ADP + dGMP + H+  (cytosol)
   Genes: (g.1267.peg.754 and g.1267.peg.754) or g.1267.peg.754

48. 5-Nucleotidase (dGMP), EC 3.1.3.5, 3.1.3.89
   dGMP + H2O → Deoxyguanosine + phosphate  (cytosol)
   Genes: g.1267.peg.81

49. adenylate kinase (Inorganic triphosphate), EC 2.7.4.3
   AMP + triphosphate(5-) ⇌ ADP + Diphosphate  (cytosol)
   Genes: g.1267.peg.2873

50. Ribonucleoside-Diphosphate Reductase (UDP), EC 1.17.4.1
   Reduced thioredoxin + UDP → dUDP + H2O + Oxidized thioredoxin  (cytosol)
   Genes: g.1267.peg.4762 or g.1267.peg.4489

51. ATP:dUMP Phosphotransferase
   ATP + dUMP ⇌ ADP + dUDP  (cytosol)
   Genes: g.1267.peg.1871 or g.1267.peg.2884

52. Sulfate Adenylyltransferase, EC 2.7.7.4
   ATP + H+ + sulfate → 5-adenylyl sulfate(2-) + Diphosphate  (cytosol)
   Genes: g.1267.peg.1807 or g.1267.peg.1869

53. Adenylyl-Sulfate Kinase, EC 2.7.1.25
   5-adenylyl sulfate(2-) + ATP → ADP + H+ + Phosphoadenosine phosphosulfate  (cytosol)
   Genes: g.1267.peg.965

54. Thymidine Kinase (ATP:Thymidine), EC 2.7.1.145, 2.7.1.21
   ATP + Thymidine → ADP + dTMP + H+  (cytosol)

55. DTMP Kinase, EC 2.7.4.12, 2.7.4.13, 2.7.4.9
   ATP + dTMP → ADP + dTDP  (cytosol)
   Genes: g.1267.peg.1775

56. Nucleoside-Diphosphate Kinase (ATP:dTDP), EC 2.7.4.6
   ATP + dTDP ⇌ ADP + dTTP  (cytosol)
   Genes: g.1267.peg.4633

57. Nucleoside triphosphate pyrophosphorylase (dttp), EC 3.6.1.19, 3.6.1.9
   dTTP + H2O → dTMP + H+ + Diphosphate  (cytosol)

58. Thymidylate Synthase, EC 2.1.1.45
   dUMP + 5,10-Methylenetetrahydrofolate → 7,8-Dihydrofolate + dTMP  (cytosol)
   Genes: g.1267.peg.5906

59. UMP Kinase, EC 2.7.4.14, 2.7.4.22, 2.7.4.4
   ATP + UMP ⇌ ADP + UDP  (cytosol)
   Genes: g.1267.peg.2873 or (g.1267.peg.1871 or g.1267.peg.2884)

60. ITPcytidine 5-phosphotransferase
   Cytidine + ITP(3-) → CMP + H+ + IDP(3-)  (cytosol)
   Genes: g.1267.peg.3314

61. Nucleoside-Diphosphate Kinase (ATP:IDP), EC 2.7.4.6
   ATP + IDP(3-) ⇌ ADP + ITP(3-)  (cytosol)
   Genes: g.1267.peg.4633

62. Deoxyadenosine Deaminase, EC 3.5.4.4
   2-deoxyadenosine + H2O + H+ → Deoxyinosine + Ammonium  (cytosol)
   Genes: g.1267.peg.3877

63. Deoxyadenosine Kinase, EC 2.7.1.145, 2.7.1.74, 2.7.1.76
   ATP + 2-deoxyadenosine → ADP + dAMP(2-) + H+  (cytosol)
   Genes: g.1267.peg.754 and g.1267.peg.754

64. 5-Nucleotidase (dAMP), EC 3.1.3.5, 3.1.3.89
   dAMP(2-) + H2O → 2-deoxyadenosine + phosphate  (cytosol)
   Genes: g.1267.peg.81

Genes: g.1267.peg.2873, g.1267.peg.3013, g.1267.peg.2678, g.1267.peg.5932, g.1267.peg.4350, g.1267.peg.6710, g.1267.peg.1502, g.1267.peg.965, g.1267.peg.4349, g.1267.peg.3259, g.1267.peg.2457, g.1267.peg.77, g.1267.peg.1472, g.1267.peg.4994, g.1267.peg.2485, g.1267.peg.3314, g.1267.peg.3877, g.1267.peg.754, g.1267.peg.1654, g.1267.peg.2884, g.1267.peg.1871, g.1267.peg.1775, g.1267.peg.2953, g.1267.peg.6172, g.1267.peg.1631, g.1267.peg.2639, g.1267.peg.6724, g.1267.peg.2612, g.1267.peg.3778, g.1267.peg.518, g.1267.peg.1166, g.1267.peg.4833, g.1267.peg.2514, g.1267.peg.498, g.1267.peg.3968, g.1267.peg.6479, g.1267.peg.5605, g.1267.peg.5859, g.1267.peg.1094, g.1267.peg.3415, g.1267.peg.4633, g.1267.peg.81, g.1267.peg.5502, g.1267.peg.5633, g.1267.peg.2656, g.1267.peg.3822, g.1267.peg.4762, g.1267.peg.4489, g.1267.peg.1807, g.1267.peg.1869, g.1267.peg.5906, g.1267.peg.5962

Subsystem: Nucleotide interconversion